# Cardiolipin Biosynthesis CL(i-12:0/18:2(9Z,11Z)/a-15:0/i-17:0)[rac] (SMP0407117)

Organism: Mus musculus
Category: Metabolite Pathway / Metabolic

## Summary
Cardiolipin (CL) is an important component of the inner mitochondrial membrane where it constitutes about 20% of the total lipid composition. It is essential for the optimal function of numerous enzymes that are involved in mitochondrial energy metabolism (Wikipedia). Cardiolipin biosynthesis occurs mainly in the mitochondria, but there also exists an alternative synthesis route for CDP-diacylglycerol that takes place in the endoplasmic reticulum. This second route may supplement this pathway. All membrane-localized enzymes are coloured dark green in the image. First, dihydroxyacetone phosphate (or glycerone phosphate) from glycolysis is used by the cytosolic enzyme glycerol-3-phosphate dehydrogenase [NAD(+)] to synthesize sn-glycerol 3-phosphate. Second, the mitochondrial outer membrane enzyme glycerol-3-phosphate acyltransferase esterifies an acyl-group to the sn-1 position of sn-glycerol 3-phosphate to form 1-acyl-sn-glycerol 3-phosphate (lysophosphatidic acid or LPA). Third, the enzyme 1-acyl-sn-glycerol-3-phosphate acyltransferase converts LPA into phosphatidic acid (PA or 1,2-diacyl-sn-glycerol 3-phosphate) by esterifying an acyl-group to the sn-2 position of the glycerol backbone. PA is then transferred to the inner mitochondrial membrane to continue cardiolipin synthesis. Fourth, magnesium-dependent phosphatidate cytidylyltransferase catalyzes the conversion of PA into CDP-diacylglycerol. Fifth, CDP-diacylglycerol--glycerol-3-phosphate 3-phosphatidyltransferase synthesizes phosphatidylglycerophosphate (PGP). Sixth, phosphatidylglycerophosphatase and protein-tyrosine phosphatase dephosphorylates PGP to form phosphatidylglycerol (PG). Last, cardiolipin synthase catalyzes the synthesis of cardiolipin by transferring a phosphatidyl group from a second CDP-diacylglycerol to PG. It requires a divalent metal cation cofactor.

## Proteins
Glycerol-3-phosphate dehydrogenase [NAD(+)], cytoplasmic (Gpd1, P13707); Glycerol-3-phosphate dehydrogenase [NAD(+)], cytoplasmic (Gpd1, Q5DTS5); 1-Acyl-sn-glycerol-3-phosphate acyltransferase epsilon (Agpat5, Q9D1E8); 1-acyl-sn-glycerol-3-phosphate acyltransferase epsilon (Agpat5, Q8CGN6); Phosphatidate cytidylyltransferase 2 (Cds2, Q99L43); Phosphatidate cytidylyltransferase 2 (Cds2, Q6NSU1); CDP-diacylglycerol--glycerol-3-phosphate 3-phosphatidyltransferase, mitochondrial (Pgs1, Q8BHF7); CDP-diacylglycerol--glycerol-3-phosphate 3-phosphatidyltransferase, mitochondrial (Pgs1, Q8R4R7); Phosphatidylglycerophosphatase and protein-tyrosine phosphatase 1 (Ptpmt1, Q66GT5); Phosphatidylglycerophosphatase and protein-tyrosine phosphatase 1 (Ptpmt1, Q9D622); Glycerol-3-phosphate acyltransferase; Cardiolipin synthase

## Genes in the diagram
Gpam, Crls1

## Metabolites
(9Z,11Z)-Octadecadienoyl-CoA; CDP-DG(a-15:0/i-17:0); CDP-DG(i-12:0/18:2(9Z,11Z)); Coenzyme A; Cytidine monophosphate; Cytidine triphosphate; Dihydroxyacetone phosphate; Glycerol 3-phosphate; Hydrogen Ion; Isododecanoyl-CoA; LysoPA(i-12:0/0:0); NAD; NADH; PA(i-12:0/18:2(9Z,11Z)); PG(16:0/16:0); PGP(i-12:0/18:2(9Z,11Z)); Phosphate; Pyrophosphate; Water

## Reactions among these elements
1. Dihydroxyacetone phosphate + NADH => Glycerol 3-phosphate + NAD; enzyme: Glycerol-3-phosphate dehydrogenase [NAD(+)], cytoplasmic (Gpd1)
2. Isododecanoyl-CoA + Glycerol 3-phosphate => Coenzyme A + LysoPA(i-12:0/0:0); enzyme: Glycerol-3-phosphate acyltransferase
3. LysoPA(i-12:0/0:0) + (9Z,11Z)-Octadecadienoyl-CoA => PA(i-12:0/18:2(9Z,11Z)) + Coenzyme A; enzyme: 1-Acyl-sn-glycerol-3-phosphate acyltransferase epsilon
4. Cytidine triphosphate + PA(i-12:0/18:2(9Z,11Z)) => Pyrophosphate + CDP-DG(i-12:0/18:2(9Z,11Z)); enzyme: Phosphatidate cytidylyltransferase 2
5. CDP-DG(i-12:0/18:2(9Z,11Z)) + Glycerol 3-phosphate => PGP(i-12:0/18:2(9Z,11Z)) + Cytidine monophosphate; enzyme: CDP-diacylglycerol--glycerol-3-phosphate 3-phosphatidyltransferase, mitochondrial

## References
PMID 3027100, PMID 3755721, PMID 3015943, PMID 1721057, PMID 16682971, PMID 16141072